Andres (Talon-Jost/SynCom): adenosylcobalamin biosynthesis from adenosylcobinamide-GDP I
Organism: an organism or community that the file does not name
6 reactions and 2 genes.

1. Nicotinate-nucleotide:dimethylbenzimidazole phospho-D-ribosyltransferase (rxn02897_c0), EC 2.4.2.21
   Nicotinate ribonucleotide + Dimethylbenzimidazole <=> H+ + Niacin + alpha-Ribazole 5'-phosphate  (cytosol)
   Genes: gnl_DSMZ_unitig_0_quiver_consensus_5089269_5088217
   KEGG R04148; MetaNetX MNXR101979

2. alpha-ribazole 5-phosphate phosphatase (rxn03150_c0), EC 3.1.3.73
   H2O + alpha-Ribazole 5'-phosphate => Phosphate + alpha-Ribazole  (cytosol)
   KEGG R04594; MetaNetX MNXR104116

3. Adenosylcobalamin 5'-phosphate synthase (rxn03538_c0), EC 2.7.8.26
   alpha-Ribazole + Adenosylcobinamide-GDP <=> H+ + GMP + Calomide  (cytosol)
   Genes: gnl_DSMZ_unitig_0_quiver_consensus_5087640_5086972
   KEGG R05223; MetaNetX MNXR95469

4. Nicotinate-nucleotide 5-hydroxybenzimidazole phosphoribosyltransferase (rxn10582_c0), EC 2.4.2.21
   Nicotinate ribonucleotide + 5-hydroxybenzimidazole => H+ + Niacin + N1-(5-Phospho-alpha-D-ribosyl)-5-hydroxybenzimidazole  (cytosol)
   Genes: gnl_DSMZ_unitig_0_quiver_consensus_5089269_5088217

5. adenosylcobinamide-GDP ribazoletransferase (rxn46006_c0), EC 2.7.8.26
   Adenosylcobinamide-GDP + N1-(5-Phospho-alpha-D-ribosyl)-5-hydroxybenzimidazole => H+ + GMP + Coalpha-[alpha-(5-hydroxybenzimidazolyl)]-Cobeta-adenosylcobamide 5'-phosphate  (cytosol)
   Genes: gnl_DSMZ_unitig_0_quiver_consensus_5087640_5086972

6. adenosylcobalamin/?-ribazole phosphatase (rxn48494_c0), EC 3.1.3.73
   H2O + Coalpha-[alpha-(5-hydroxybenzimidazolyl)]-Cobeta-adenosylcobamide 5'-phosphate => Phosphate + Coalpha-[alpha-(5-hydroxybenzimidazolyl)]-Cobeta-adenosylcobamide  (cytosol)